The Consensus Genome-Scale Metabolic Model of Yeast (hongzhonglu/digital_cell_course): Dipeptidases
Organism: Saccharomyces cerevisiae S288C
12 reactions and 3 genes.

1. Methionine aminopeptidase 2 (MAP 2) (MetAP 2) (EC 3.4.11.18) (Peptidase M) (r_4156)
   H2O + Met-Ala <=> L-methionine + L-alanine  (vacuole)
   Genes: MAP2 or MAP1
   Note: added after new annotation (PR #142)

2. Vacuolar aminopeptidase 1 (EC 3.4.11.22) (Aminopeptidase yscI) (Leucine aminopeptidase IV) (LAPIV) (Lysosomal aminopeptidase III) (Polypeptidase) (Vacuolar aminopeptidase I) (r_4203)
   H2O + Ala-Gly <=> L-alanine + L-glycine  (vacuole)
   Genes: APE1
   Note: added after new annotation (PR #142)

3. Vacuolar aminopeptidase 1 (EC 3.4.11.22) (Aminopeptidase yscI) (Leucine aminopeptidase IV) (LAPIV) (Lysosomal aminopeptidase III) (Polypeptidase) (Vacuolar aminopeptidase I) (r_4204)
   H2O + Ala-Leu <=> L-leucine + L-alanine  (vacuole)
   Genes: APE1
   Note: added after new annotation (PR #142)

4. dipeptidase (r_4362), EC 3.4.13.18
   H2O + Gly-Met => L-methionine + L-glycine  (vacuole)
   Note: added after the Biolog update (PR #149); rhea:37323;Gly-Met_N Source

5. dipeptidase (r_4386), EC 3.4.13.18
   H2O + Ala-Asp => L-aspartate + L-alanine  (vacuole)
   Note: added after the Biolog update (PR #149); rhea:37267;Ala-Asp_N Source

6. L-alanyl-gamma-L-glutamate peptidase (r_4409), EC 3.4.13.18
   H2O + Ala-Glu => L-glutamate + L-alanine  (vacuole)
   Note: added after the Biolog update (PR #149); rhea:29335;Ala-Glu_N Source

7. cytosol nonspecific dipeptidase (r_4414), EC 3.4.13.18
   H2O + Ala-Gln => L-glutamine + L-alanine  (vacuole)
   Note: added after the Biolog update (PR #149); rhea:37275;Ala-Gln_N Source

8. Cytosol non-specific dipeptidase (r_4415), EC 3.4.13.18
   H2O + Ala-His => L-histidine + L-alanine  (vacuole)
   Note: added after the Biolog update (PR #149); rhea:37283;Ala-His_N Source

9. Cytosol non-specific dipeptidase (r_4416), EC 3.4.13.18
   H2O + Ala-Thr => L-alanine + L-threonine  (vacuole)
   Note: added after the Biolog update (PR #149); rhea:37299;Ala-Thr_N Source

10. Cytosol non-specific dipeptidase (r_4417), EC 3.4.13.18
   H2O + Gly-Asn => L-asparagine + L-glycine  (vacuole)
   Note: added after the Biolog update (PR #149); rhea:37307;Gly-Asn_N Source

11. Cytosol non-specific dipeptidase (r_4418), EC 3.4.13.18
   H2O + Gly-Gln => L-glutamine + L-glycine  (vacuole)
   Note: added after the Biolog update (PR #149); rhea:37315;Gly-Gln_N Source

12. cytosol nonspecific dipeptidase (r_4439), EC 3.4.13.18
   H2O + Gly-Glu => L-glutamate + L-glycine  (vacuole)
   Note: added after the Biolog update (PR #149); rhea:36463;Gly-Glu_N Source

Genes: MAP2, MAP1, APE1